Pathway: Metabolic pathways - Luteimonas granuli (part 1 of 4)
KEGG pathway lug01100
Organism: Luteimonas granuli (Prokaryotes > Bacteria > other Gammaproteobacteria > Luteimonas)
Projected from a reference pathway through KEGG orthologs, so not all of it need apply to this organism.
Only part of this genome's gene assignments is listed here.
Class: Pathway map

[Fatty acid biosynthesis, elongation (module M00083, complete in this genome)]
1) Acetyl-[acyl-carrier protein] + Malonyl-[acyl-carrier protein] <=> Acetoacetyl-[acp]. Acetyl-[acyl-carrier protein] + Malonyl-[acyl-carrier protein] <=> Acetoacetyl-[acp] + CO2 + Acyl-carrier protein (R04355, EC 2.3.1.179). Catalysed by 3-oxoacyl-[acyl-carrier-protein] synthase II: fabF (FPZ22_11475).
2) Acetoacetyl-[acp] <=> (3R)-3-Hydroxybutanoyl-[acyl-carrier protein]. (3R)-3-Hydroxybutanoyl-[acyl-carrier protein] + NADP+ <=> Acetoacetyl-[acp] + NADPH + H+ (R04533, EC 1.1.1.100). Catalysed by 3-oxoacyl-[acyl-carrier protein] reductase: fabG (FPZ22_08090), fabG (FPZ22_11465).
3) (3R)-3-Hydroxybutanoyl-[acyl-carrier protein] <=> But-2-enoyl-[acyl-carrier protein]. (3R)-3-Hydroxybutanoyl-[acyl-carrier protein] <=> But-2-enoyl-[acyl-carrier protein] + H2O (R04428, EC 4.2.1.59). Catalysed by 3-hydroxyacyl-[acyl-carrier protein] dehydratase / trans-2-decenoyl-[acyl-carrier protein] isomerase: fabA (FPZ22_08475); 3-hydroxyacyl-[acyl-carrier-protein] dehydratase: fabZ (FPZ22_01640).
4) But-2-enoyl-[acyl-carrier protein] <=> Butyryl-[acp]. Reaction R04429 or R04430.
5) Butyryl-[acp] + Malonyl-[acyl-carrier protein] <=> 3-Oxohexanoyl-[acp]. Butyryl-[acp] + Malonyl-[acyl-carrier protein] <=> 3-Oxohexanoyl-[acp] + CO2 + Acyl-carrier protein (R04952, EC 2.3.1.179). Catalysed by 3-oxoacyl-[acyl-carrier-protein] synthase II: fabF.
6) 3-Oxohexanoyl-[acp] <=> (3R)-3-Hydroxyhexanoyl-[acyl-carrier protein]. (3R)-3-Hydroxyhexanoyl-[acyl-carrier protein] + NADP+ <=> 3-Oxohexanoyl-[acp] + NADPH + H+ (R04953, EC 1.1.1.100). Catalysed by 3-oxoacyl-[acyl-carrier protein] reductase: fabG.
7) (3R)-3-Hydroxyhexanoyl-[acyl-carrier protein] <=> trans-Hex-2-enoyl-[acp]. (3R)-3-Hydroxyhexanoyl-[acyl-carrier protein] <=> trans-Hex-2-enoyl-[acp] + H2O (R04954, EC 4.2.1.59). Catalysed by 3-hydroxyacyl-[acyl-carrier protein] dehydratase / trans-2-decenoyl-[acyl-carrier protein] isomerase: fabA; 3-hydroxyacyl-[acyl-carrier-protein] dehydratase: fabZ.
8) trans-Hex-2-enoyl-[acp] <=> Hexanoyl-[acp]. Reaction R04955 or R04956.
9) Hexanoyl-[acp] + Malonyl-[acyl-carrier protein] <=> 3-Oxooctanoyl-[acp]. Hexanoyl-[acp] + Malonyl-[acyl-carrier protein] <=> 3-Oxooctanoyl-[acp] + CO2 + Acyl-carrier protein (R04957, EC 2.3.1.179). Catalysed by 3-oxoacyl-[acyl-carrier-protein] synthase II: fabF.
10) 3-Oxooctanoyl-[acp] <=> (3R)-3-Hydroxyoctanoyl-[acyl-carrier protein]. (3R)-3-Hydroxyoctanoyl-[acyl-carrier protein] + NADP+ <=> 3-Oxooctanoyl-[acp] + NADPH + H+ (R04536, EC 1.1.1.100). Catalysed by 3-oxoacyl-[acyl-carrier protein] reductase: fabG.
11) (3R)-3-Hydroxyoctanoyl-[acyl-carrier protein] <=> trans-Oct-2-enoyl-[acp]. (3R)-3-Hydroxyoctanoyl-[acyl-carrier protein] <=> trans-Oct-2-enoyl-[acp] + H2O (R04537, EC 4.2.1.59). Catalysed by 3-hydroxyacyl-[acyl-carrier protein] dehydratase / trans-2-decenoyl-[acyl-carrier protein] isomerase: fabA; 3-hydroxyacyl-[acyl-carrier-protein] dehydratase: fabZ.
12) trans-Oct-2-enoyl-[acp] <=> Octanoyl-[acp]. Reaction R04958 or R04959.
13) Octanoyl-[acp] + Malonyl-[acyl-carrier protein] <=> 3-Oxodecanoyl-[acp]. Octanoyl-[acp] + Malonyl-[acyl-carrier protein] <=> 3-Oxodecanoyl-[acp] + CO2 + Acyl-carrier protein (R04960, EC 2.3.1.179). Catalysed by 3-oxoacyl-[acyl-carrier-protein] synthase II: fabF.
14) 3-Oxodecanoyl-[acp] <=> (3R)-3-Hydroxydecanoyl-[acyl-carrier protein]. (3R)-3-Hydroxydecanoyl-[acyl-carrier protein] + NADP+ <=> 3-Oxodecanoyl-[acp] + NADPH (R04534, EC 1.1.1.100). Catalysed by 3-oxoacyl-[acyl-carrier protein] reductase: fabG.
15) (3R)-3-Hydroxydecanoyl-[acyl-carrier protein] <=> trans-Dec-2-enoyl-[acp]. (3R)-3-Hydroxydecanoyl-[acyl-carrier protein] <=> trans-Dec-2-enoyl-[acp] + H2O (R04535, EC 4.2.1.59). Catalysed by 3-hydroxyacyl-[acyl-carrier protein] dehydratase / trans-2-decenoyl-[acyl-carrier protein] isomerase: fabA; 3-hydroxyacyl-[acyl-carrier-protein] dehydratase: fabZ.
16) trans-Dec-2-enoyl-[acp] <=> Decanoyl-[acp]. Reaction R04961 or R04962.
17) Decanoyl-[acp] + Malonyl-[acyl-carrier protein] <=> 3-Oxododecanoyl-[acp]. Decanoyl-[acp] + Malonyl-[acyl-carrier protein] <=> 3-Oxododecanoyl-[acp] + CO2 + Acyl-carrier protein (R04963, EC 2.3.1.179). Catalysed by 3-oxoacyl-[acyl-carrier-protein] synthase II: fabF.
18) 3-Oxododecanoyl-[acp] <=> (3R)-3-Hydroxydodecanoyl-[acyl-carrier protein]. (3R)-3-Hydroxydodecanoyl-[acyl-carrier protein] + NADP+ <=> 3-Oxododecanoyl-[acp] + NADPH + H+ (R04964, EC 1.1.1.100). Catalysed by 3-oxoacyl-[acyl-carrier protein] reductase: fabG.
19) (3R)-3-Hydroxydodecanoyl-[acyl-carrier protein] <=> trans-Dodec-2-enoyl-[acp]. (3R)-3-Hydroxydodecanoyl-[acyl-carrier protein] <=> trans-Dodec-2-enoyl-[acp] + H2O (R04965, EC 4.2.1.59). Catalysed by 3-hydroxyacyl-[acyl-carrier protein] dehydratase / trans-2-decenoyl-[acyl-carrier protein] isomerase: fabA; 3-hydroxyacyl-[acyl-carrier-protein] dehydratase: fabZ.
20) trans-Dodec-2-enoyl-[acp] <=> Dodecanoyl-[acyl-carrier protein]. Reaction R04724 or R04725.
21) Dodecanoyl-[acyl-carrier protein] + Malonyl-[acyl-carrier protein] <=> 3-Oxotetradecanoyl-[acp]. Dodecanoyl-[acyl-carrier protein] + Malonyl-[acyl-carrier protein] <=> 3-Oxotetradecanoyl-[acp] + CO2 + Acyl-carrier protein (R04726, EC 2.3.1.179). Catalysed by 3-oxoacyl-[acyl-carrier-protein] synthase II: fabF.
22) 3-Oxotetradecanoyl-[acp] <=> (3R)-3-Hydroxytetradecanoyl-[acyl-carrier protein]. (3R)-3-Hydroxytetradecanoyl-[acyl-carrier protein] + NADP+ <=> 3-Oxotetradecanoyl-[acp] + NADPH + H+ (R04566, EC 1.1.1.100). Catalysed by 3-oxoacyl-[acyl-carrier protein] reductase: fabG.
23) (3R)-3-Hydroxytetradecanoyl-[acyl-carrier protein] <=> trans-Tetradec-2-enoyl-[acp]. (3R)-3-Hydroxytetradecanoyl-[acyl-carrier protein] <=> trans-Tetradec-2-enoyl-[acp] + H2O (R04568, EC 4.2.1.59). Catalysed by 3-hydroxyacyl-[acyl-carrier protein] dehydratase / trans-2-decenoyl-[acyl-carrier protein] isomerase: fabA; 3-hydroxyacyl-[acyl-carrier-protein] dehydratase: fabZ.
24) trans-Tetradec-2-enoyl-[acp] <=> Tetradecanoyl-[acp]. Reaction R04966 or R04967.
25) Tetradecanoyl-[acp] + Malonyl-[acyl-carrier protein] <=> 3-Oxohexadecanoyl-[acp]. Tetradecanoyl-[acp] + Malonyl-[acyl-carrier protein] <=> 3-Oxohexadecanoyl-[acp] + CO2 + Acyl-carrier protein (R04968, EC 2.3.1.179). Catalysed by 3-oxoacyl-[acyl-carrier-protein] synthase II: fabF.
26) 3-Oxohexadecanoyl-[acp] <=> (3R)-3-Hydroxypalmitoyl-[acyl-carrier protein]. (3R)-3-Hydroxypalmitoyl-[acyl-carrier protein] + NADP+ <=> 3-Oxohexadecanoyl-[acp] + NADPH + H+ (R04543, EC 1.1.1.100). Catalysed by 3-oxoacyl-[acyl-carrier protein] reductase: fabG.
27) (3R)-3-Hydroxypalmitoyl-[acyl-carrier protein] <=> trans-Hexadec-2-enoyl-[acp]. (3R)-3-Hydroxypalmitoyl-[acyl-carrier protein] <=> trans-Hexadec-2-enoyl-[acp] + H2O (R04544, EC 4.2.1.59). Catalysed by 3-hydroxyacyl-[acyl-carrier protein] dehydratase / trans-2-decenoyl-[acyl-carrier protein] isomerase: fabA; 3-hydroxyacyl-[acyl-carrier-protein] dehydratase: fabZ.
28) trans-Hexadec-2-enoyl-[acp] <=> Hexadecanoyl-[acp]. Reaction R04969 or R04970.

[De novo purine biosynthesis, PRPP + glutamine => IMP (module M00048, complete in this genome)]
1) 5-Phospho-alpha-D-ribose 1-diphosphate + L-Glutamine <=> 5-Phosphoribosylamine. 5-Phosphoribosylamine + Diphosphate + L-Glutamate <=> L-Glutamine + 5-Phospho-alpha-D-ribose 1-diphosphate + H2O (R01072, EC 2.4.2.14). Catalysed by amidophosphoribosyltransferase: purF (FPZ22_10995).
2) 5-Phosphoribosylamine <=> 5'-Phosphoribosylglycinamide. ATP + 5-Phosphoribosylamine + Glycine <=> ADP + Orthophosphate + 5'-Phosphoribosylglycinamide (R04144, EC 6.3.4.13). Catalysed by phosphoribosylamine---glycine ligase: purD (FPZ22_05445).
3) 5'-Phosphoribosylglycinamide <=> 5'-Phosphoribosyl-N-formylglycinamide. 10-Formyltetrahydrofolate + 5'-Phosphoribosylglycinamide <=> Tetrahydrofolate + 5'-Phosphoribosyl-N-formylglycinamide (R04325, EC 2.1.2.2). Catalysed by phosphoribosylglycinamide formyltransferase 1: FPZ22_04365.
4) 5'-Phosphoribosyl-N-formylglycinamide <=> 2-(Formamido)-N1-(5'-phosphoribosyl)acetamidine. ATP + 5'-Phosphoribosyl-N-formylglycinamide + L-Glutamine + H2O <=> ADP + Orthophosphate + 2-(Formamido)-N1-(5'-phosphoribosyl)acetamidine + L-Glutamate (R04463, EC 6.3.5.3). Catalysed by phosphoribosylformylglycinamidine synthase: purL (FPZ22_09595).
5) 2-(Formamido)-N1-(5'-phosphoribosyl)acetamidine <=> Aminoimidazole ribotide. ATP + 2-(Formamido)-N1-(5'-phosphoribosyl)acetamidine <=> ADP + Orthophosphate + Aminoimidazole ribotide (R04208, EC 6.3.3.1). Catalysed by phosphoribosylformylglycinamidine cyclo-ligase: purM (FPZ22_04360).
6) Aminoimidazole ribotide <=> 5-Carboxyamino-1-(5-phospho-D-ribosyl)imidazole. ATP + Aminoimidazole ribotide + HCO3- <=> ADP + Orthophosphate + 5-Carboxyamino-1-(5-phospho-D-ribosyl)imidazole (R07404, EC 6.3.4.18). Catalysed by 5-(carboxyamino)imidazole ribonucleotide synthase: FPZ22_03970.
7) 5-Carboxyamino-1-(5-phospho-D-ribosyl)imidazole <=> 1-(5-Phospho-D-ribosyl)-5-amino-4-imidazolecarboxylate (R07405, EC 5.4.99.18). Catalysed by 5-(carboxyamino)imidazole ribonucleotide mutase: purE (FPZ22_03975).
8) 1-(5-Phospho-D-ribosyl)-5-amino-4-imidazolecarboxylate <=> 1-(5'-Phosphoribosyl)-5-amino-4-(N-succinocarboxamide)-imidazole. Reaction R04591.
9) 1-(5'-Phosphoribosyl)-5-amino-4-(N-succinocarboxamide)-imidazole <=> 1-(5'-Phosphoribosyl)-5-amino-4-imidazolecarboxamide. 1-(5'-Phosphoribosyl)-5-amino-4-(N-succinocarboxamide)-imidazole <=> Fumarate + 1-(5'-Phosphoribosyl)-5-amino-4-imidazolecarboxamide (R04559, EC 4.3.2.2). Catalysed by adenylosuccinate lyase: purB (FPZ22_13245).
10) 1-(5'-Phosphoribosyl)-5-amino-4-imidazolecarboxamide <=> 1-(5'-Phosphoribosyl)-5-formamido-4-imidazolecarboxamide. 10-Formyltetrahydrofolate + 1-(5'-Phosphoribosyl)-5-amino-4-imidazolecarboxamide <=> Tetrahydrofolate + 1-(5'-Phosphoribosyl)-5-formamido-4-imidazolecarboxamide (R04560, EC 2.1.2.3). Catalysed by phosphoribosylaminoimidazolecarboxamide formyltransferase / IMP cyclohydrolase: purH (FPZ22_05440).
11) 1-(5'-Phosphoribosyl)-5-formamido-4-imidazolecarboxamide <=> IMP. IMP + H2O <=> 1-(5'-Phosphoribosyl)-5-formamido-4-imidazolecarboxamide (R01127, EC 3.5.4.10). Catalysed by phosphoribosylaminoimidazolecarboxamide formyltransferase / IMP cyclohydrolase: purH.

[Leucine degradation, leucine => acetoacetate + acetyl-CoA (module M00036, complete in this genome)]
1) L-Leucine <=> 4-Methyl-2-oxopentanoate. L-Leucine + 2-Oxoglutarate <=> 4-Methyl-2-oxopentanoate + L-Glutamate (R01090, EC 2.6.1.42). Catalysed by branched-chain amino acid aminotransferase: FPZ22_04780.
2) 4-Methyl-2-oxopentanoate + Enzyme N6-(lipoyl)lysine => [Dihydrolipoyllysine-residue (2-methylpropanoyl)transferase] S-(3-methylbutanoyl)dihydrolipoyllysine. 4-Methyl-2-oxopentanoate + Thiamin diphosphate <=> 3-Methyl-1-hydroxybutyl-ThPP + CO2 (R07601, EC 1.2.4.4). Catalysed by 2-oxoisovalerate dehydrogenase E1 component subunit alpha: pdhA (FPZ22_09025). Then: 3-Methyl-1-hydroxybutyl-ThPP + Enzyme N6-(lipoyl)lysine <=> [Dihydrolipoyllysine-residue (2-methylpropanoyl)transferase] S-(3-methylbutanoyl)dihydrolipoyllysine + Thiamin diphosphate (R07602, EC 1.2.4.4). Catalysed by 2-oxoisovalerate dehydrogenase E1 component subunit alpha: pdhA.
3) [Dihydrolipoyllysine-residue (2-methylpropanoyl)transferase] S-(3-methylbutanoyl)dihydrolipoyllysine <=> 3-Methylbutanoyl-CoA + Enzyme N6-(dihydrolipoyl)lysine. 3-Methylbutanoyl-CoA + Enzyme N6-(dihydrolipoyl)lysine <=> CoA + [Dihydrolipoyllysine-residue (2-methylpropanoyl)transferase] S-(3-methylbutanoyl)dihydrolipoyllysine (R04097, EC 2.3.1.168). Catalysed by 2-oxoisovalerate dehydrogenase E2 component (dihydrolipoyl transacylase): FPZ22_09015.
4) Enzyme N6-(dihydrolipoyl)lysine <=> Enzyme N6-(lipoyl)lysine. Enzyme N6-(dihydrolipoyl)lysine + NAD+ <=> Enzyme N6-(lipoyl)lysine + NADH + H+ (R07618, EC 1.8.1.4). Catalysed by dihydrolipoyl dehydrogenase: lpdA (FPZ22_05970), lpdA (FPZ22_13215).
5) From the product of step 3: 3-Methylbutanoyl-CoA <=> 3-Methylcrotonyl-CoA. Reaction R04095.
6) 3-Methylcrotonyl-CoA <=> 3-Methylglutaconyl-CoA. ATP + 3-Methylcrotonyl-CoA + HCO3- <=> ADP + Orthophosphate + 3-Methylglutaconyl-CoA (R04138, EC 6.4.1.4). Catalysed by 3-methylcrotonyl-CoA carboxylase alpha subunit: FPZ22_12070; 3-methylcrotonyl-CoA carboxylase beta subunit: FPZ22_12090.
7) 3-Methylglutaconyl-CoA <=> (S)-3-Hydroxy-3-methylglutaryl-CoA. (S)-3-Hydroxy-3-methylglutaryl-CoA <=> 3-Methylglutaconyl-CoA + H2O (R02085, EC 4.2.1.18). Catalysed by methylglutaconyl-CoA hydratase: FPZ22_12075.
8) (S)-3-Hydroxy-3-methylglutaryl-CoA <=> Acetoacetate. (S)-3-Hydroxy-3-methylglutaryl-CoA <=> Acetyl-CoA + Acetoacetate (R01360, EC 4.1.3.4). Catalysed by hydroxymethylglutaryl-CoA lyase: FPZ22_12065.

[Pimeloyl-ACP biosynthesis, BioC-BioH pathway, malonyl-ACP => pimeloyl-ACP (module M00572, complete in this genome)]
1) Malonyl-[acyl-carrier protein] <=> Malonyl-[acp] methyl ester. S-Adenosyl-L-methionine + Malonyl-[acyl-carrier protein] <=> S-Adenosyl-L-homocysteine + Malonyl-[acp] methyl ester (R09543, EC 2.1.1.197). Catalysed by malonyl-CoA O-methyltransferase: bioC (FPZ22_07650).
2) Malonyl-[acp] methyl ester <=> 3-Ketoglutaryl-[acp] methyl ester. Malonyl-[acp] methyl ester + Malonyl-[acyl-carrier protein] <=> 3-Ketoglutaryl-[acp] methyl ester + CO2 + Acyl-carrier protein (R10115, EC 2.3.1.179). Catalysed by 3-oxoacyl-[acyl-carrier-protein] synthase II: fabF.
3) 3-Ketoglutaryl-[acp] methyl ester <=> 3-Hydroxyglutaryl-[acp] methyl ester. 3-Ketoglutaryl-[acp] methyl ester + NADPH + H+ <=> 3-Hydroxyglutaryl-[acp] methyl ester + NADP+ (R10116, EC 1.1.1.100). Catalysed by 3-oxoacyl-[acyl-carrier protein] reductase: fabG.
4) 3-Hydroxyglutaryl-[acp] methyl ester <=> Enoylglutaryl-[acp] methyl ester. 3-Hydroxyglutaryl-[acp] methyl ester <=> Enoylglutaryl-[acp] methyl ester + H2O (R10117, EC 4.2.1.59). Catalysed by 3-hydroxyacyl-[acyl-carrier-protein] dehydratase: fabZ.
5) Enoylglutaryl-[acp] methyl ester <=> Glutaryl-[acp] methyl ester. Reaction R10118.
6) Glutaryl-[acp] methyl ester <=> 3-Ketopimeloyl-[acp] methyl ester. Glutaryl-[acp] methyl ester + Malonyl-[acyl-carrier protein] <=> 3-Ketopimeloyl-[acp] methyl ester + CO2 + Acyl-carrier protein (R10119, EC 2.3.1.179). Catalysed by 3-oxoacyl-[acyl-carrier-protein] synthase II: fabF.
7) 3-Ketopimeloyl-[acp] methyl ester <=> 3-Hydroxypimeloyl-[acp] methyl ester. 3-Ketopimeloyl-[acp] methyl ester + NADPH + H+ <=> 3-Hydroxypimeloyl-[acp] methyl ester + NADP+ (R10120, EC 1.1.1.100). Catalysed by 3-oxoacyl-[acyl-carrier protein] reductase: fabG.
8) 3-Hydroxypimeloyl-[acp] methyl ester <=> Enoylpimeloyl-[acp] methyl ester. 3-Hydroxypimeloyl-[acp] methyl ester <=> Enoylpimeloyl-[acp] methyl ester + H2O (R10121, EC 4.2.1.59). Catalysed by 3-hydroxyacyl-[acyl-carrier-protein] dehydratase: fabZ.
9) Enoylpimeloyl-[acp] methyl ester <=> Pimeloyl-[acyl-carrier protein] methyl ester. Reaction R10122.
10) Pimeloyl-[acyl-carrier protein] methyl ester <=> Pimeloyl-[acyl-carrier protein]. Pimeloyl-[acyl-carrier protein] methyl ester + H2O <=> Pimeloyl-[acyl-carrier protein] + Methanol (R09725, EC 3.1.1.85). Catalysed by pimeloyl-[acyl-carrier protein] methyl ester esterase: bioH (FPZ22_07645).

[PreQ1 biosynthesis, GTP => 7-Aminomethyl-7-deazaguanine (module M00988, complete in this genome)]
1) GTP <=> Formamidopyrimidine nucleoside triphosphate. GTP + H2O <=> Formamidopyrimidine nucleoside triphosphate (R00428, EC 3.5.4.16). Catalysed by GTP cyclohydrolase IA: folE (FPZ22_07050).
2) Formamidopyrimidine nucleoside triphosphate <=> 2,5-Diaminopyrimidine nucleoside triphosphate. Formamidopyrimidine nucleoside triphosphate + H2O <=> 2,5-Diaminopyrimidine nucleoside triphosphate + Formate (R05046, EC 3.5.4.16). Catalysed by GTP cyclohydrolase IA: folE.
3) 2,5-Diaminopyrimidine nucleoside triphosphate <=> 2,5-Diamino-6-(5'-triphosphoryl-3',4'-trihydroxy-2'-oxopentyl)-amino-4-oxopyrimidine (R05048, EC 3.5.4.16). Catalysed by GTP cyclohydrolase IA: folE.
4) 2,5-Diamino-6-(5'-triphosphoryl-3',4'-trihydroxy-2'-oxopentyl)-amino-4-oxopyrimidine <=> 7,8-Dihydroneopterin 3'-triphosphate. 7,8-Dihydroneopterin 3'-triphosphate + H2O <=> 2,5-Diamino-6-(5'-triphosphoryl-3',4'-trihydroxy-2'-oxopentyl)-amino-4-oxopyrimidine (R04639, EC 3.5.4.16). Catalysed by GTP cyclohydrolase IA: folE.
5) 7,8-Dihydroneopterin 3'-triphosphate <=> 6-Carboxy-5,6,7,8-tetrahydropterin. 7,8-Dihydroneopterin 3'-triphosphate + H2O <=> 6-Carboxy-5,6,7,8-tetrahydropterin + Acetaldehyde + Triphosphate (R09959, EC 4.1.2.50). Catalysed by 6-pyruvoyltetrahydropterin/6-carboxytetrahydropterin synthase: queD (FPZ22_05700).
6) 6-Carboxy-5,6,7,8-tetrahydropterin <=> 7-Carboxy-7-carbaguanine. 6-Carboxy-5,6,7,8-tetrahydropterin <=> 7-Carboxy-7-carbaguanine + Ammonia (R10002, EC 4.3.99.3). Catalysed by 7-carboxy-7-deazaguanine synthase: queE (FPZ22_10130).
7) 7-Carboxy-7-carbaguanine <=> 7-Cyano-7-carbaguanine. 2 ATP + Ammonia + 7-Carboxy-7-carbaguanine <=> 2 AMP + 2 Diphosphate + 7-Cyano-7-carbaguanine (R09978, EC 6.3.4.20). Catalysed by 7-cyano-7-deazaguanine synthase: queC (FPZ22_10135).
8) 7-Cyano-7-carbaguanine <=> 7-Aminomethyl-7-carbaguanine. 7-Aminomethyl-7-carbaguanine + 2 NADP+ <=> 7-Cyano-7-carbaguanine + 2 NADPH + 2 H+ (R07605, EC 1.7.1.13). Catalysed by 7-cyano-7-deazaguanine reductase: queF (FPZ22_07580).

[Riboflavin biosynthesis, plants and bacteria, GTP => riboflavin/FMN/FAD (module M00125, complete in this genome)]
1) GTP <=> 2,5-Diamino-6-(5-phospho-D-ribosylamino)pyrimidin-4(3H)-one. GTP + 4 H2O <=> Formate + 2,5-Diamino-6-(5-phospho-D-ribosylamino)pyrimidin-4(3H)-one + 2 Orthophosphate (R00425, EC 3.5.4.25). Catalysed by 3,4-dihydroxy 2-butanone 4-phosphate synthase / GTP cyclohydrolase II: ribB (FPZ22_09715).
2) 2,5-Diamino-6-(5-phospho-D-ribosylamino)pyrimidin-4(3H)-one <=> 5-Amino-6-(5'-phosphoribosylamino)uracil. 2,5-Diamino-6-(5-phospho-D-ribosylamino)pyrimidin-4(3H)-one + H2O <=> 5-Amino-6-(5'-phosphoribosylamino)uracil + Ammonia (R03459, EC 3.5.4.26). Catalysed by diaminohydroxyphosphoribosylaminopyrimidine deaminase / 5-amino-6-(5-phosphoribosylamino)uracil reductase: ribD (FPZ22_09705).
3) 5-Amino-6-(5'-phosphoribosylamino)uracil <=> 5-Amino-6-(5'-phospho-D-ribitylamino)uracil. 5-Amino-6-(5'-phospho-D-ribitylamino)uracil + NADP+ <=> 5-Amino-6-(5'-phosphoribosylamino)uracil + NADPH + H+ (R03458, EC 1.1.1.193). Catalysed by diaminohydroxyphosphoribosylaminopyrimidine deaminase / 5-amino-6-(5-phosphoribosylamino)uracil reductase: ribD.
4) 5-Amino-6-(5'-phospho-D-ribitylamino)uracil <=> 5-Amino-6-(1-D-ribitylamino)uracil. 5-Amino-6-(5'-phospho-D-ribitylamino)uracil + H2O <=> 5-Amino-6-(1-D-ribitylamino)uracil + Orthophosphate (R07280, EC 3.1.3.104). Catalysed by FMN hydrolase / 5-amino-6-(5-phospho-D-ribitylamino)uracil phosphatase: FPZ22_08835.
5) New starting compound: D-Ribulose 5-phosphate <=> L-3,4-Dihydroxybutan-2-one 4-phosphate. D-Ribulose 5-phosphate <=> L-3,4-Dihydroxybutan-2-one 4-phosphate + Formate (R07281, EC 4.1.99.12). Catalysed by 3,4-dihydroxy 2-butanone 4-phosphate synthase / GTP cyclohydrolase II: ribB.
6) 5-Amino-6-(1-D-ribitylamino)uracil + L-3,4-Dihydroxybutan-2-one 4-phosphate <=> 6,7-Dimethyl-8-(D-ribityl)lumazine. Reaction R04457.
7) 6,7-Dimethyl-8-(D-ribityl)lumazine <=> Riboflavin. Reaction R00066.
8) Riboflavin <=> FMN. ATP + Riboflavin <=> ADP + FMN (R00549, EC 2.7.1.26). Catalysed by riboflavin kinase / FMN adenylyltransferase: FPZ22_02915.
9) FMN <=> FAD. ATP + FMN <=> Diphosphate + FAD (R00161, EC 2.7.7.2). Catalysed by riboflavin kinase / FMN adenylyltransferase: FPZ22_02915.

[Citrate cycle, first carbon oxidation, oxaloacetate => 2-oxoglutarate (module M00010, complete in this genome)]
1) Oxaloacetate + Acetyl-CoA <=> Citrate. Citrate + CoA <=> Acetyl-CoA + H2O + Oxaloacetate (R00351, EC 2.3.3.5). Catalysed by 2-methylcitrate synthase: prpC (FPZ22_10900).
2) Citrate <=> Isocitrate. Citrate <=> cis-Aconitate + H2O (R01325, EC 4.2.1.3). Catalysed by aconitate hydratase 2 / 2-methylisocitrate dehydratase: acnB (FPZ22_00225); aconitate hydratase A / 2-methylisocitrate dehydratase: acnA (FPZ22_00210). Then: Isocitrate <=> cis-Aconitate + H2O (R01900, EC 4.2.1.3). Catalysed by aconitate hydratase 2 / 2-methylisocitrate dehydratase: acnB; aconitate hydratase A / 2-methylisocitrate dehydratase: acnA. Alternatively: Citrate <=> Isocitrate (R01324, EC 4.2.1.3). Catalysed by aconitate hydratase 2 / 2-methylisocitrate dehydratase: acnB; aconitate hydratase A / 2-methylisocitrate dehydratase: acnA.
3) Isocitrate <=> 2-Oxoglutarate. Isocitrate + NADP+ <=> Oxalosuccinate + NADPH + H+ (R01899, EC 1.1.1.42). Catalysed by isocitrate dehydrogenase: icd (FPZ22_07565). Then: Oxalosuccinate <=> 2-Oxoglutarate + CO2 (R00268, EC 1.1.1.42). Catalysed by isocitrate dehydrogenase: icd. Alternatively: Isocitrate + NADP+ <=> 2-Oxoglutarate + CO2 + NADPH + H+ (R00267, EC 1.1.1.42). Catalysed by isocitrate dehydrogenase: icd.

[Gluconeogenesis, oxaloacetate => fructose-6P (module M00003, complete in this genome)]
1) Oxaloacetate <=> Phosphoenolpyruvate. GTP + Oxaloacetate <=> GDP + Phosphoenolpyruvate + CO2 (R00431, EC 4.1.1.32). Catalysed by phosphoenolpyruvate carboxykinase (GTP): FPZ22_04630. Alternatively: ITP + Oxaloacetate <=> IDP + Phosphoenolpyruvate + CO2 (R00726, EC 4.1.1.32). Catalysed by phosphoenolpyruvate carboxykinase (GTP): FPZ22_04630.
2) Phosphoenolpyruvate <=> 2-Phospho-D-glycerate. Reaction R00658.
3) 2-Phospho-D-glycerate <=> 3-Phospho-D-glycerate. Reaction R01518.
4) 3-Phospho-D-glycerate <=> 3-Phospho-D-glyceroyl phosphate. ATP + 3-Phospho-D-glycerate <=> ADP + 3-Phospho-D-glyceroyl phosphate (R01512, EC 2.7.2.3). Catalysed by phosphoglycerate kinase: FPZ22_04895.
5) 3-Phospho-D-glyceroyl phosphate <=> D-Glyceraldehyde 3-phosphate. D-Glyceraldehyde 3-phosphate + Orthophosphate + NAD+ <=> 3-Phospho-D-glyceroyl phosphate + NADH + H+ (R01061, EC 1.2.1.12). Catalysed by glyceraldehyde 3-phosphate dehydrogenase (phosphorylating): gap (FPZ22_09565).
6) D-Glyceraldehyde 3-phosphate <=> Glycerone phosphate (R01015, EC 5.3.1.1). Catalysed by triosephosphate isomerase (TIM): FPZ22_12780.
7) Glycerone phosphate + D-Glyceraldehyde 3-phosphate <=> D-Fructose 1,6-bisphosphate. D-Fructose 1,6-bisphosphate <=> Glycerone phosphate + D-Glyceraldehyde 3-phosphate (R01068, EC 4.1.2.13). Catalysed by fructose-bisphosphate aldolase, class I: FPZ22_04885.
8) D-Fructose 1,6-bisphosphate <=> D-Fructose 6-phosphate. D-Fructose 1,6-bisphosphate + H2O <=> D-Fructose 6-phosphate + Orthophosphate (R00762, EC 3.1.3.11). Catalysed by fructose-1,6-bisphosphatase I: FPZ22_07370.

[Heme biosynthesis, plants and bacteria, glutamate => heme (module M00121, complete in this genome)]
1) L-Glutamate <=> L-Glutamyl-tRNA(Glu). tRNA(Glu) + L-Glutamate + ATP <=> L-Glutamyl-tRNA(Glu) + Diphosphate + AMP (R05578, EC 6.1.1.17). Catalysed by glutamyl-tRNA synthetase: gltX (FPZ22_11010).
2) L-Glutamyl-tRNA(Glu) <=> (S)-4-Amino-5-oxopentanoate. Reaction R04109.
3) (S)-4-Amino-5-oxopentanoate <=> 5-Aminolevulinate. 5-Aminolevulinate <=> (S)-4-Amino-5-oxopentanoate (R02272, EC 5.4.3.8). Catalysed by glutamate-1-semialdehyde 2,1-aminomutase: hemL (FPZ22_09280).
4) 5-Aminolevulinate <=> Porphobilinogen. 2 5-Aminolevulinate <=> Porphobilinogen + 2 H2O (R00036, EC 4.2.1.24). Catalysed by porphobilinogen synthase: hemB (FPZ22_08040).
5) Porphobilinogen <=> Hydroxymethylbilane. 4 Porphobilinogen + H2O <=> Hydroxymethylbilane + 4 Ammonia (R00084, EC 2.5.1.61). Catalysed by hydroxymethylbilane synthase: hemC (FPZ22_08580).
6) Hydroxymethylbilane <=> Uroporphyrinogen III. Hydroxymethylbilane <=> Uroporphyrinogen III + H2O (R03165, EC 4.2.1.75). Catalysed by uroporphyrinogen-III synthase: FPZ22_06835.
7) Uroporphyrinogen III <=> Coproporphyrinogen III. Reaction R03197.
8) Coproporphyrinogen III <=> Protoporphyrinogen IX. Coproporphyrinogen III + Oxygen <=> Protoporphyrinogen IX + 2 CO2 + 2 H2O (R03220, EC 1.3.3.3). Catalysed by coproporphyrinogen III oxidase: hemF (FPZ22_08240). Alternatively: Coproporphyrinogen III + 2 S-Adenosyl-L-methionine <=> Protoporphyrinogen IX + 2 CO2 + 2 L-Methionine + 2 5'-Deoxyadenosine (R06895, EC 1.3.98.3). Catalysed by oxygen-independent coproporphyrinogen III oxidase: hemN (FPZ22_00705).
9) Protoporphyrinogen IX <=> Protoporphyrin. Reaction R03222 or R09489 or R12605.
10) Protoporphyrin <=> Heme. Reaction R00310.

[Methylcitrate cycle (module M00982, complete in this genome)]
1) Oxaloacetate + Propanoyl-CoA <=> 2-Methylcitrate. 2-Methylcitrate + CoA <=> Propanoyl-CoA + Oxaloacetate + H2O (R00931, EC 2.3.3.5). Catalysed by 2-methylcitrate synthase: prpC.
2) 2-Methylcitrate <=> 2-Methyl-trans-aconitate. 2-Methylcitrate <=> 2-Methyl-trans-aconitate + H2O (R11263, EC 4.2.1.117). Catalysed by 2-methylcitrate dehydratase (2-methyl-trans-aconitate forming): acnD (FPZ22_05675).
3) 2-Methyl-trans-aconitate <=> (Z)-But-2-ene-1,2,3-tricarboxylate (R11264, EC 5.3.3.-). Catalysed by 2-methylaconitate isomerase: prpF (FPZ22_05695).
4) (Z)-But-2-ene-1,2,3-tricarboxylate <=> (2S,3R)-3-Hydroxybutane-1,2,3-tricarboxylate. (2S,3R)-3-Hydroxybutane-1,2,3-tricarboxylate <=> (Z)-But-2-ene-1,2,3-tricarboxylate + H2O (R04425, EC 4.2.1.99). Catalysed by aconitate hydratase 2 / 2-methylisocitrate dehydratase: acnB; aconitate hydratase A / 2-methylisocitrate dehydratase: acnA.
5) (2S,3R)-3-Hydroxybutane-1,2,3-tricarboxylate <=> Succinate. (2S,3R)-3-Hydroxybutane-1,2,3-tricarboxylate <=> Pyruvate + Succinate (R00409, EC 4.1.3.30). Catalysed by isocitrate/methylisocitrate lyase: aceA (FPZ22_06665); methylisocitrate lyase: prpB (FPZ22_10895).
6) Succinate <=> Fumarate. Quinone + Succinate <=> Hydroquinone + Fumarate (R02164, EC 1.3.5.1). Catalysed by succinate dehydrogenase iron-sulfur subunit: FPZ22_02260; succinate dehydrogenase cytochrome b subunit: sdhC (FPZ22_02275); succinate dehydrogenase membrane anchor subunit: sdhD (FPZ22_02270).
7) Fumarate <=> (S)-Malate. (S)-Malate <=> Fumarate + H2O (R01082, EC 4.2.1.2). Catalysed by fumarate hydratase, class II: FPZ22_13250.
8) (S)-Malate <=> Oxaloacetate. Reaction R00342 or R00361.

[Glycolysis (Embden-Meyerhof pathway), glucose => pyruvate (module M00001, complete in this genome)]
1) alpha-D-Glucose <=> alpha-D-Glucose 6-phosphate. ATP + alpha-D-Glucose <=> ADP + alpha-D-Glucose 6-phosphate (R01786, EC 2.7.1.2). Catalysed by glucokinase: FPZ22_08225.
2) alpha-D-Glucose 6-phosphate <=> D-Fructose 6-phosphate. Reaction R13199.
3) D-Fructose 6-phosphate <=> D-Fructose 1,6-bisphosphate. Reaction R00756 or R05805.
4) D-Fructose 1,6-bisphosphate <=> Glycerone phosphate + D-Glyceraldehyde 3-phosphate. Reaction R01068 (FPZ22_04885), as in step 7 of module M00003.
5) Glycerone phosphate <=> D-Glyceraldehyde 3-phosphate. Reaction R01015 (FPZ22_12780), as in step 6 of module M00003.
6) D-Glyceraldehyde 3-phosphate <=> 3-Phospho-D-glyceroyl phosphate. Reaction R01061 (gap), as in step 5 of module M00003.
7) 3-Phospho-D-glyceroyl phosphate <=> 3-Phospho-D-glycerate. Reaction R01512 (FPZ22_04895), as in step 4 of module M00003.
8) 3-Phospho-D-glycerate <=> 2-Phospho-D-glycerate. Reaction R01518.
9) 2-Phospho-D-glycerate <=> Phosphoenolpyruvate. Reaction R00658.
10) Phosphoenolpyruvate <=> Pyruvate. ATP + Pyruvate <=> ADP + Phosphoenolpyruvate (R00200, EC 2.7.1.40). Catalysed by pyruvate kinase: pyk (FPZ22_04890).

[Denitrification, nitrate => nitrogen (module M00529, complete in this genome)]
1) Nitrate <=> Nitrite. Nitrite + Acceptor + H2O <=> Nitrate + Reduced acceptor (R00798, EC 1.7.99.-). Catalysed by nitrate reductase (cytochrome): napA (FPZ22_10075).
  Alternative to step 1: Nitrate <=> Nitrite. 2 Ferrocytochrome + Nitrate <=> 2 Ferricytochrome + Nitrite + H2O (R03071, EC 1.9.6.1). Catalysed by nitrate reductase (cytochrome): napA.
2) Nitrite <=> Nitric oxide. Nitric oxide + H2O + Ferricytochrome c <=> Nitrite + Ferrocytochrome c + H+ (R00783, EC 1.7.2.1). Catalysed by nitrite reductase (NO-forming): nirK (FPZ22_03210); nitrite reductase (NO-forming) / hydroxylamine reductase: FPZ22_07680. Alternatively: Nitric oxide + H2O + Oxidized azurin <=> Nitrite + Reduced azurin + H+ (R00785, EC 1.7.2.1). Catalysed by nitrite reductase (NO-forming): nirK; nitrite reductase (NO-forming) / hydroxylamine reductase: FPZ22_07680.
3) Nitric oxide <=> Nitrous oxide. 2 Nitric oxide + 2 Ferrocytochrome c + 2 H+ <=> Nitrous oxide + 2 Ferricytochrome c + H2O (R00294, EC 1.7.2.5). Catalysed by nitric oxide reductase subunit C: FPZ22_05625.
4) Nitrous oxide <=> Nitrogen. Nitrogen + 2 Ferricytochrome c + H2O <=> Nitrous oxide + 2 Ferrocytochrome c + 2 H+ (R02804, EC 1.7.2.4). Catalysed by nitrous-oxide reductase: nosZ (FPZ22_06360).

[Tryptophan biosynthesis, chorismate => tryptophan (module M00023, complete in this genome)]
1) Chorismate <=> Anthranilate. Chorismate + Ammonia <=> Anthranilate + Pyruvate + H2O (R00985, EC 4.1.3.27). Catalysed by anthranilate synthase component II: FPZ22_05250. Alternatively: Chorismate + L-Glutamine <=> Anthranilate + Pyruvate + L-Glutamate (R00986, EC 4.1.3.27). Catalysed by anthranilate synthase component II: FPZ22_05250.
